Transport, mitochondrial in Homo sapiens (part 2 of 2)
Subsystem of mitomodels (opencobra/cobratoolbox), a genome-scale metabolic model of Homo sapiens. It holds 307 reactions and 33 genes.

151. L-glutamate reversible transport via proton symport, mitochondrial
   H+ [cytosol] + L-glutamate(1-) [cytosol] <-> H+ [mitochondrion] + L-glutamate(1-) [mitochondrion]
   Genes: (SLC25A18) or (SLC25A12) or (SLC25A22) or (SLC25A13)
   Evidence: PMID 14598172

152. phosphatidylserine flippase
   H2O [cytosol] + ATP [cytosol] + phosphatidylserine [cytosol] -> ADP [cytosol] + H+ [cytosol] + phosphate [cytosol] + phosphatidylserine [mitochondrion]
   Genes: (ATP8A1) or (ATP10A)
   Evidence: PMID 10198212, 10856717, 11353404
   Note: See PMID: 10856717 - flippase activity no detailed data on which compartment ATP hydrolysis occurs, so for the time being assumed to be cytosolic NJ

153. Pyridoxamine 5'-phosphate transport via diffusion, mitochondrial
   Pyridoxamine 5'-phosphate [cytosol] <-> Pyridoxamine 5'-phosphate [mitochondrion]
   Evidence: PMID 6263901, 7174673

154. Pyridoxal 5'-phosphate transport via diffusion, mitochondrial
   Pyridoxal 5'-phosphate [cytosol] <-> Pyridoxal 5'-phosphate [mitochondrion]
   Evidence: PMID 6263901, 7174673

155. Sarcosine transport (mitochondrial)
   Sarcosine [cytosol] -> Sarcosine [mitochondrion]

156. Thiocyanate transport via diffusion (mitochondrial)
   thiocyanate [mitochondrion] -> thiocyanate [cytosol]
   Evidence: PMID 6351723
   Note: thiocyanate is found excreted in urine (PMID: 6351723)  MM

157. 5,6,7,8-Tetrahydrofolate transport, diffusion, mitochondrial
   5,6,7,8-Tetrahydrofolate [cytosol] <-> 5,6,7,8-Tetrahydrofolate [mitochondrion]
   Evidence: PMID 11375437

158. Thiamine monophosphate transport, mitochondrial
   H2O [mitochondrion] + Thiamin monophosphate [cytosol] <-> H2O [cytosol] + Thiamin monophosphate [mitochondrion]
   Evidence: PMID 12014993, 9755848

159. Thiamine diphosphate transport in via anion antiport, mitochondria
   2 H2O [mitochondrion] + Thiamine diphosphate [cytosol] -> 2 H2O [cytosol] + Thiamine diphosphate [mitochondrion]
   Evidence: PMID 12014993

160. Thiamine transport in via proton symport, mitochondrial
   H+ [cytosol] + Thiamin [cytosol] -> H+ [mitochondrion] + Thiamin [mitochondrion]
   Evidence: PMID 12014993

161. thymd transport
   Thymidine [cytosol] <-> Thymidine [mitochondrion]
   Genes: SLC29A1
   Evidence: PMID 10722669, 12838422, 14607828

162. uridine facilated transport in mitochondria
   Uridine [cytosol] <-> Uridine [mitochondrion]
   Genes: SLC29A1
   Evidence: PMID 10722669, 12838422, 14607828

163. Valine reversible mitochondrial transport
   L-valine [cytosol] <-> L-valine [mitochondrion]
   Evidence: PMID 11004451

164. Vitamin D2 transport from mitochondria
   vitamin D2 [mitochondrion] <-> vitamin D2 [cytosol]
   Note: I am not sure how vitamin D3 is transported in cytosol based on Vitamins, G.F.M. Ball,2004, Blackwell publishing, 1st ed (book) pg.193 IT

165. 27 hydroxy cholesterol transport
   26-hydroxycholesterol [endoplasmic reticulum] <-> 26-hydroxycholesterol [mitochondrion]
   Note: unknown mechanism NJ

166. lipid, flip-flop intracellular transport
   5beta-cholestane-3alpha,7alpha-diol [cytosol] <-> 5beta-cholestane-3alpha,7alpha-diol [mitochondrion]
   Evidence: PMID 12840657
   Note: cholesterol precursor, transport by "diffusion" -> actually beleived to be flip-flop mechanism (PMID: 12840657). NJ

167. lipid, flip-flop intracellular transport
   5beta-cholestane-3alpha,7alpha,12alpha-triol [cytosol] <-> 5beta-cholestane-3alpha,7alpha,12alpha-triol [mitochondrion]
   Evidence: PMID 12840657
   Note: cholesterol precursor, transport by "diffusion" -> actually beleived to be flip-flop mechanism (PMID: 12840657). NJ

168. Mitochondrial Carrier (MC) TCDB:2.A.29.21.1
   GTP [cytosol] + GDP [mitochondrion] <-> GDP [cytosol] + GTP [mitochondrion]
   Genes: SLC25A6
   Evidence: PMID 11078702

169. Free diffusion
   Ammonium [cytosol] <-> Ammonium [mitochondrion]
   Evidence: PMID 3888072

170. Active transport
   Putrescine [mitochondrion] <-> Putrescine [cytosol]
   Evidence: PMID 1526979

171. Postulated transport reaction
   Thymine [cytosol] -> Thymine [mitochondrion]
   Evidence: PMID 12006583, 1260500, 12838422, 14747464, 16595656, 168203, 17187757, 17279066, 3728675, 6778226, 7419607, 7479738, 8438778

172. Postulated transport reaction
   3-Phospho-D-glycerate [mitochondrion] -> 3-Phospho-D-glycerate [cytosol]
   Evidence: PMID 4358819

173. Free diffusion
   Bicarbonate [cytosol] <-> Bicarbonate [mitochondrion]
   Evidence: PMID 911815

174. Facilitated diffusion
   dGMP [mitochondrion] -> dGMP [cytosol]
   Evidence: PMID 14770309, 14770310

175. Facilitated diffusion
   Folate [cytosol] -> Folate [mitochondrion]
   Evidence: PMID 14739191, 14977409, 14998787, 16109384, 16171773, 16750224

176. Facilitated diffusion
   pantetheine [mitochondrion] <-> pantetheine [cytosol]
   Evidence: PMID 15975683

177. Facilitated diffusion
   5,6-dihydrothymine [mitochondrion] -> 5,6-dihydrothymine [cytosol]
   Evidence: PMID 1260500

178. Postulated transport reaction
   5beta-cholestane-3alpha,7alpha,26-triol [mitochondrion] <-> 5beta-cholestane-3alpha,7alpha,26-triol [cytosol]
   Evidence: PMID 10884298, 6469982

179. Postulated transport reaction
   3alpha,7alpha-Dihydroxy-5beta-cholest-24-enoyl-CoA [mitochondrion] <-> 3alpha,7alpha-Dihydroxy-5beta-cholest-24-enoyl-CoA [cytosol]
   Evidence: PMID 10884298, 6469982

180. Vesicular transport
   L-tyrosine [cytosol] -> L-tyrosine [mitochondrion]
   Evidence: PMID 10049700, 10574970, 11389679, 11557028, 11564694, 12824232, 12930836, 14574404, 16288981, 911815

181. Facilitated diffusion
   dTMP [cytosol] <-> dTMP [mitochondrion]
   Evidence: PMID 17124168

182. Postulated transport reaction, EC 6.2.1.3
   Propanoyl-CoA [cytosol] <-> Propanoyl-CoA [mitochondrion]
   Evidence: PMID 8584017

183. Transport reaction
   L-alanine [cytosol] -> L-alanine [mitochondrion]
   Evidence: PMID 12930836, 16288981, 911815

184. Transport reaction
   L-serine [cytosol] -> L-serine [mitochondrion]
   Evidence: PMID 12930836, 16288981, 911815

185. Transport reaction
   L-methionine [cytosol] -> L-methionine [mitochondrion]
   Evidence: PMID 12930836, 16288981, 911815

186. Transport reaction
   L-cysteine [cytosol] -> L-cysteine [mitochondrion]
   Evidence: PMID 12930836, 16288981, 911815

187. Transport reaction
   L-threonine [cytosol] -> L-threonine [mitochondrion]
   Evidence: PMID 12930836, 16288981, 911815

188. Active transport
   Reduced thioredoxin [cytosol] -> Reduced thioredoxin [mitochondrion]
   Evidence: PMID 12930836, 16288981, 911815

189. Postulated transport reaction, EC 2.3.1.86
   Octadecenoyl-CoA (n-C18:1CoA) [cytosol] <-> Octadecenoyl-CoA (n-C18:1CoA) [mitochondrion]

190. Postulated transport reaction, EC 2.3.1.86
   palmitoleyl-CoA(4-) [cytosol] <-> palmitoleyl-CoA(4-) [mitochondrion]

191. Postulated transport reaction
   L-2-aminoadipate(1-) [mitochondrion] + L-allysine [cytosol] <-> L-2-aminoadipate(1-) [cytosol] + L-allysine [mitochondrion]
   Evidence: PMID 10049700, 10574970, 11389679, 11557028, 11564694, 12824232, 12930836, 14574404, 16288981, 911815

192. transport of bytyrylcarnitine into mitochondrial matrix
   butyryl carnitine [cytosol] <-> butyryl carnitine [mitochondrion]
   Genes: SLC25A20

193. transport of 3aib_D into mitochondria
   D-3-Amino-isobutanoate [cytosol] <-> D-3-Amino-isobutanoate [mitochondrion]

194. transport of dATP into mitochondria
   dATP [cytosol] -> dATP [mitochondrion]
   Evidence: PMID 16816105, 17403938

195. transport of dCTP into mitochondria
   dCTP [cytosol] -> dCTP [mitochondrion]
   Evidence: PMID 16816105, 17403938

196. transport of dGTP into mitochondria
   dGTP [cytosol] -> dGTP [mitochondrion]
   Evidence: PMID 16816105, 17403938

197. transport of DHAP into cytosol
   Dihydroxyacetone phosphate [mitochondrion] -> Dihydroxyacetone phosphate [cytosol]

198. transport of dTTP into mitochondria
   dTTP [cytosol] -> dTTP [mitochondrion]
   Evidence: PMID 16816105, 17403938

199. Transport of fad into mitochondria
   FAD [cytosol] <-> FAD [mitochondrion]

200. glutamate semi-aldehyde transport, mitochondrial
   L-Glutamate 5-semialdehyde [mitochondrion] <-> L-Glutamate 5-semialdehyde [cytosol]
   Note: added during gap filling. No evidence found for such a reaction.

201. transport of NAD into mitochondria
   NAD+ [cytosol] <-> NAD+ [mitochondrion]

202. diphopshate transporter, mitochondrial
   Diphosphate [cytosol] <-> Diphosphate [mitochondrion]
   Note: added during gap-filling.

203. transport of ubiquinol into cytosol
   Ubiquinol-10 [mitochondrion] <-> Ubiquinol-10 [cytosol]

204. transport of ubiquinone into mitochondria
   ubiquinone-10 [cytosol] <-> ubiquinone-10 [mitochondrion]

205. 25-hydroxyvitamin D2 transport in mitochondria
   25-Hydroxyvitamin D2 [cytosol] -> 25-Hydroxyvitamin D2 [mitochondrion]

206. 25-hydroxyvitamin D2 transport from mitochondria
   25-Hydroxyvitamin D2 [mitochondrion] -> 25-Hydroxyvitamin D2 [cytosol]
   Note: is found in blood --> subsequently has to be transported but how? based on Vitamins, G.F.M. Ball,2004, Blackwell publishing, 1st ed (book) pg.193 IT

207. 25-hydroxyvitamin D3 transport in mitochondria
   calcidiol [cytosol] -> calcidiol [mitochondrion]

208. 25-hydroxyvitamin D3 transport from mitochondria
   calcidiol [mitochondrion] -> calcidiol [cytosol]
   Note: is found in blood --> subsequently has to be transported but how? based on Vitamins, G.F.M. Ball,2004, Blackwell publishing, 1st ed (book) pg.193 IT

209. arginine mitochondrial transport via ornithine carrier
   H+ [mitochondrion] + L-argininium(1+) [cytosol] <-> H+ [cytosol] + L-argininium(1+) [mitochondrion]
   Genes: (SLC25A2) or (SLC25A15)
   Evidence: PMID 14598172

210. Mitochondrial Carrier (MC) TCDB:2.A.29.19.1
   H+ [cytosol] + L-lysinium(1+) [cytosol] + L-argininium(1+) [mitochondrion] -> H+ [mitochondrion] + L-lysinium(1+) [mitochondrion] + L-argininium(1+) [cytosol]
   Genes: SLC25A2
   Evidence: PMID 14598172

211. Mitochondrial Carrier (MC) TCDB:2.A.29.19.1
   H+ [cytosol] + L-lysinium(1+) [mitochondrion] + L-argininium(1+) [cytosol] -> H+ [mitochondrion] + L-lysinium(1+) [cytosol] + L-argininium(1+) [mitochondrion]
   Genes: SLC25A2
   Evidence: PMID 14598172

212. Mitochondrial Carrier (MC) TCDB:2.A.29.19.1
   H+ [cytosol] + Ornithine [cytosol] + L-argininium(1+) [mitochondrion] -> H+ [mitochondrion] + L-argininium(1+) [cytosol] + Ornithine [mitochondrion]
   Genes: SLC25A2
   Evidence: PMID 14598172

213. Mitochondrial Carrier (MC) TCDB:2.A.29.19.1
   H+ [cytosol] + L-argininium(1+) [cytosol] + Ornithine [mitochondrion] -> H+ [mitochondrion] + Ornithine [cytosol] + L-argininium(1+) [mitochondrion]
   Genes: SLC25A2
   Evidence: PMID 14598172

214. Mitochondrial Carrier (MC) TCDB:2.A.29.19.1
   H+ [cytosol] + L-argininium(1+) [mitochondrion] + L-histidine [cytosol] -> H+ [mitochondrion] + L-argininium(1+) [cytosol] + L-histidine [mitochondrion]
   Genes: SLC25A2
   Evidence: PMID 14598172

215. Mitochondrial Carrier (MC) TCDB:2.A.29.19.1
   H+ [cytosol] + L-argininium(1+) [cytosol] + L-histidine [mitochondrion] -> H+ [mitochondrion] + L-argininium(1+) [mitochondrion] + L-histidine [cytosol]
   Genes: SLC25A2
   Evidence: PMID 14598172

216. Mitochondrial Carrier (MC) TCDB:2.A.29.19.1
   H+ [cytosol] + L-argininium(1+) [mitochondrion] + L-citrulline [cytosol] -> H+ [mitochondrion] + L-argininium(1+) [cytosol] + L-citrulline [mitochondrion]
   Genes: SLC25A2
   Evidence: PMID 14598172

217. Mitochondrial Carrier (MC) TCDB:2.A.29.19.1
   H+ [cytosol] + L-argininium(1+) [cytosol] + L-citrulline [mitochondrion] -> H+ [mitochondrion] + L-argininium(1+) [mitochondrion] + L-citrulline [cytosol]
   Genes: SLC25A2
   Evidence: PMID 14598172

218. citrulline mitochondrial transport via proton antiport
   L-citrulline [mitochondrion] <-> L-citrulline [cytosol]
   Genes: (SLC25A2) or (SLC25A15)
   Evidence: PMID 14598172

219. ornithine mitochondrial transport exchange with citruline
   H+ [cytosol] + Ornithine [mitochondrion] + L-citrulline [cytosol] <-> H+ [mitochondrion] + Ornithine [cytosol] + L-citrulline [mitochondrion]
   Genes: (SLC25A15) or (SLC25A2)
   Evidence: PMID 14598172
   Note: TDV (ornithine carrier)

220. Mitochondrial Carrier (MC) TCDB:2.A.29.19.1
   H+ [cytosol] + L-lysinium(1+) [cytosol] + L-citrulline [mitochondrion] -> H+ [mitochondrion] + L-lysinium(1+) [mitochondrion] + L-citrulline [cytosol]
   Genes: SLC25A2
   Evidence: PMID 14598172

221. Mitochondrial Carrier (MC) TCDB:2.A.29.19.1
   Ornithine [mitochondrion] + L-citrulline [cytosol] -> Ornithine [cytosol] + L-citrulline [mitochondrion]
   Genes: SLC25A2
   Evidence: PMID 14770309, 14770310 Closed in the default model.

222. Mitochondrial Carrier (MC) TCDB:2.A.29.19.1
   H+ [cytosol] + Ornithine [cytosol] + L-citrulline [mitochondrion] -> H+ [mitochondrion] + Ornithine [mitochondrion] + L-citrulline [cytosol]
   Genes: SLC25A2
   Evidence: PMID 14598172

223. Mitochondrial Carrier (MC) TCDB:2.A.29.19.1
   H+ [cytosol] + L-lysinium(1+) [mitochondrion] + L-citrulline [cytosol] -> H+ [mitochondrion] + L-lysinium(1+) [cytosol] + L-citrulline [mitochondrion]
   Genes: SLC25A2
   Evidence: PMID 14598172

224. Mitochondrial Carrier (MC) TCDB:2.A.29.19.1
   H+ [cytosol] + L-citrulline [mitochondrion] + L-histidine [cytosol] -> H+ [mitochondrion] + L-citrulline [cytosol] + L-histidine [mitochondrion]
   Genes: SLC25A2
   Evidence: PMID 14598172

225. Mitochondrial Carrier (MC) TCDB:2.A.29.19.1
   H+ [cytosol] + L-citrulline [cytosol] + L-histidine [mitochondrion] -> H+ [mitochondrion] + L-citrulline [mitochondrion] + L-histidine [cytosol]
   Genes: SLC25A2
   Evidence: PMID 14598172

226. Mitochondrial Carrier (MC) TCDB:2.A.29.19.1, EC 4.2.1.1
   H+ [cytosol] + L-histidine [cytosol] -> H+ [mitochondrion] + L-histidine [mitochondrion]
   Genes: SLC25A2
   Evidence: PMID 10938543, 11493685, 12713833, 12747791, 14640555, 17259996, 17504134, 17826101, 7011879, 7672338

227. Mitochondrial Carrier (MC) TCDB:2.A.29.19.1
   H+ [cytosol] + L-lysinium(1+) [cytosol] + L-histidine [mitochondrion] -> H+ [mitochondrion] + L-lysinium(1+) [mitochondrion] + L-histidine [cytosol]
   Genes: SLC25A2
   Evidence: PMID 14598172

228. Mitochondrial Carrier (MC) TCDB:2.A.29.19.1
   H+ [cytosol] + L-lysinium(1+) [mitochondrion] + L-histidine [cytosol] -> H+ [mitochondrion] + L-lysinium(1+) [cytosol] + L-histidine [mitochondrion]
   Genes: SLC25A2
   Evidence: PMID 14598172

229. Mitochondrial Carrier (MC) TCDB:2.A.29.19.1
   H+ [cytosol] + Ornithine [cytosol] + L-histidine [mitochondrion] -> H+ [mitochondrion] + Ornithine [mitochondrion] + L-histidine [cytosol]
   Genes: SLC25A2
   Evidence: PMID 14598172

230. Mitochondrial Carrier (MC) TCDB:2.A.29.19.1
   H+ [cytosol] + Ornithine [mitochondrion] + L-histidine [cytosol] -> H+ [mitochondrion] + Ornithine [cytosol] + L-histidine [mitochondrion]
   Genes: SLC25A2
   Evidence: PMID 14598172

231. Mitochondrial Carrier (MC) TCDB:2.A.29.19.1
   H+ [cytosol] + L-histidine [mitochondrion] -> H+ [mitochondrion] + L-histidine [cytosol]
   Genes: SLC25A2
   Evidence: PMID 14598172, 8132483

232. ornithine mitochondrial transport via proton antiport
   H+ [cytosol] + Ornithine [mitochondrion] <-> H+ [mitochondrion] + Ornithine [cytosol]
   Genes: (SLC25A2) or (SLC25A15)
   Evidence: PMID 14598172

233. Mitochondrial Carrier (MC) TCDB:2.A.29.19.1
   H+ [cytosol] + Ornithine [cytosol] + L-lysinium(1+) [mitochondrion] -> H+ [mitochondrion] + L-lysinium(1+) [cytosol] + Ornithine [mitochondrion]
   Genes: SLC25A2
   Evidence: PMID 14598172

234. Lysine mitochondrial transport via ornithine carrier
   H+ [mitochondrion] + L-lysinium(1+) [cytosol] <-> H+ [cytosol] + L-lysinium(1+) [mitochondrion]
   Genes: (SLC25A2) or (SLC25A15)
   Evidence: PMID 14598172

235. Mitochondrial Carrier (MC) TCDB:2.A.29.19.1
   H+ [cytosol] + L-lysinium(1+) [cytosol] + Ornithine [mitochondrion] -> H+ [mitochondrion] + Ornithine [cytosol] + L-lysinium(1+) [mitochondrion]
   Genes: SLC25A2
   Evidence: PMID 14598172

236. L-carnitine transport out of mitochondria via diffusion
   L-Carnitine [mitochondrion] -> L-Carnitine [cytosol]
   Genes: SLC25A20
   Evidence: PMID 14598172

237. Facilitated diffusion
   L-Carnitine [cytosol] + palmitoleoyl-Carnitine [mitochondrion] -> L-Carnitine [mitochondrion] + palmitoleoyl-Carnitine [cytosol]
   Evidence: PMID 14598172, 1735445, 18406340, 1988962, 2351134, 2355017, 6361812, 7892212, 8132483 Closed in the default model.

238. Mitochondrial Carrier (MC) TCDB:2.A.29.8.3
   O-acetylcarnitine [cytosol] + L-Carnitine [mitochondrion] -> O-acetylcarnitine [mitochondrion] + L-Carnitine [cytosol]
   Genes: SLC25A20
   Evidence: PMID 14598172, 1735445, 18406340, 1988962, 2351134, 2355017, 6361812, 7892212, 8132483

239. Facilitated diffusion
   L-Carnitine [cytosol] + Malonyl-Carnitin [mitochondrion] -> L-Carnitine [mitochondrion] + Malonyl-Carnitin [cytosol]
   Evidence: PMID 14598172, 1735445, 18406340, 1988962, 2351134, 2355017, 6361812, 7892212, 8132483 Closed in the default model.

240. Mitochondrial Carrier (MC) TCDB:2.A.29.8.3
   L-Carnitine [mitochondrion] + L-Octanoylcarnitine [cytosol] -> L-Carnitine [cytosol] + L-Octanoylcarnitine [mitochondrion]
   Genes: SLC25A20
   Evidence: PMID 14598172, 1735445, 18406340, 1988962, 2351134, 2355017, 6361812, 7892212, 8132483

241. Mitochondrial Carrier (MC) TCDB:2.A.29.8.3
   L-Carnitine [mitochondrion] + L-palmitoylcarnitine [cytosol] -> L-Carnitine [cytosol] + L-palmitoylcarnitine [mitochondrion]
   Genes: SLC25A20
   Evidence: PMID 14598172, 1735445, 18406340, 1988962, 2351134, 2355017, 6361812, 7892212, 8132483

242. Mitochondrial Carrier (MC) TCDB:2.A.29.8.3
   L-Carnitine [mitochondrion] + L-Oleoylcarnitine [cytosol] -> L-Carnitine [cytosol] + L-Oleoylcarnitine [mitochondrion]
   Genes: SLC25A20
   Evidence: PMID 14598172, 1735445, 18406340, 1988962, 2351134, 2355017, 6361812, 7892212, 8132483 Closed in the default model.

243. Mitochondrial Carrier (MC) TCDB:2.A.29.8.3
   L-Carnitine [mitochondrion] + O-Propanoylcarnitine [cytosol] -> L-Carnitine [cytosol] + O-Propanoylcarnitine [mitochondrion]
   Genes: SLC25A20
   Evidence: PMID 14598172, 1735445, 18406340, 1988962, 2351134, 2355017, 6361812, 7892212, 8132483

244. Mitochondrial Carrier (MC) TCDB:2.A.29.8.3
   L-Carnitine [mitochondrion] + O-Butanoylcarnitine [cytosol] -> L-Carnitine [cytosol] + O-Butanoylcarnitine [mitochondrion]
   Genes: SLC25A20
   Evidence: PMID 14598172, 1735445, 18406340, 1988962, 2351134, 2355017, 6361812, 7892212, 8132483 Closed in the default model.

245. dADP transport via dCDP antiport
   dADP [cytosol] + dCDP [mitochondrion] -> dCDP [cytosol] + dADP [mitochondrion]
   Genes: SLC25A19
   Evidence: PMID 11226231

246. dUDP transport via dADP antiport
   dADP [mitochondrion] + dUDP [cytosol] -> dADP [cytosol] + dUDP [mitochondrion]
   Genes: SLC25A19
   Evidence: PMID 11226231

247. dADP transport via dGDP antiport
   dADP [cytosol] + dGDP [mitochondrion] -> dGDP [cytosol] + dADP [mitochondrion]
   Genes: SLC25A19
   Evidence: PMID 11226231

248. dTDP transport via dADP antiport
   dADP [mitochondrion] + dTDP [cytosol] -> dADP [cytosol] + dTDP [mitochondrion]
   Genes: SLC25A19
   Evidence: PMID 11226231

249. dADP transport via ADP antiport
   ADP [mitochondrion] + dADP [cytosol] -> ADP [cytosol] + dADP [mitochondrion]
   Genes: SLC25A19
   Evidence: PMID 11226231

250. dCDP transport via dADP antiport
   dCDP [cytosol] + dADP [mitochondrion] -> dADP [cytosol] + dCDP [mitochondrion]
   Genes: SLC25A19
   Evidence: PMID 11226231

251. dADP transport via ATP antiport
   ATP [mitochondrion] + dADP [cytosol] -> ATP [cytosol] + dADP [mitochondrion]
   Genes: SLC25A19
   Evidence: PMID 11226231

252. dGDP transport via dADP antiport
   dGDP [cytosol] + dADP [mitochondrion] -> dADP [cytosol] + dGDP [mitochondrion]
   Genes: SLC25A19
   Evidence: PMID 11226231

253. dADP transport via dUDP antiport
   dADP [cytosol] + dUDP [mitochondrion] -> dADP [mitochondrion] + dUDP [cytosol]
   Genes: SLC25A19
   Evidence: PMID 11226231

254. dUTP transport via dADP antiport
   dADP [mitochondrion] + dUTP [cytosol] -> dADP [cytosol] + dUTP [mitochondrion]
   Genes: SLC25A19
   Evidence: PMID 11226231

255. dADP transport via dTDP antiport
   dADP [cytosol] + dTDP [mitochondrion] -> dADP [mitochondrion] + dTDP [cytosol]
   Genes: SLC25A19
   Evidence: PMID 11226231

256. dTTP transport via dADP antiport
   dADP [mitochondrion] + dTTP [cytosol] -> dADP [cytosol] + dTTP [mitochondrion]
   Genes: SLC25A19
   Evidence: PMID 11226231

257. dCTP transport via dADP antiport
   dCTP [cytosol] + dADP [mitochondrion] -> dADP [cytosol] + dCTP [mitochondrion]
   Genes: SLC25A19
   Evidence: PMID 11226231

258. dGTP transport via dADP antiport
   dGTP [cytosol] + dADP [mitochondrion] -> dADP [cytosol] + dGTP [mitochondrion]
   Genes: SLC25A19
   Evidence: PMID 11226231

259. dATP transport via dADP antiport
   dATP [cytosol] + dADP [mitochondrion] -> dADP [cytosol] + dATP [mitochondrion]
   Genes: SLC25A19
   Evidence: PMID 11226231

260. dTDP transport via ATP antiport
   ATP [mitochondrion] + dTDP [cytosol] -> ATP [cytosol] + dTDP [mitochondrion]
   Genes: SLC25A19
   Evidence: PMID 11226231

261. dUDP transport via dTDP antiport
   dTDP [mitochondrion] + dUDP [cytosol] -> dTDP [cytosol] + dUDP [mitochondrion]
   Genes: SLC25A19
   Evidence: PMID 11226231

262. dTDP transport via ADP antiport
   ADP [mitochondrion] + dTDP [cytosol] -> ADP [cytosol] + dTDP [mitochondrion]
   Genes: SLC25A19
   Evidence: PMID 11226231

263. dCDP transport via dTDP antiport
   dCDP [cytosol] + dTDP [mitochondrion] -> dCDP [mitochondrion] + dTDP [cytosol]
   Genes: SLC25A19
   Evidence: PMID 11226231

264. dUDP transport via dCDP antiport
   dCDP [mitochondrion] + dUDP [cytosol] -> dCDP [cytosol] + dUDP [mitochondrion]
   Genes: SLC25A19
   Evidence: PMID 11226231

265. dCDP transport via dUDP antiport
   dCDP [cytosol] + dUDP [mitochondrion] -> dCDP [mitochondrion] + dUDP [cytosol]
   Genes: SLC25A19
   Evidence: PMID 11226231

266. dTDP transport via dCDP antiport
   dCDP [mitochondrion] + dTDP [cytosol] -> dCDP [cytosol] + dTDP [mitochondrion]
   Genes: SLC25A19
   Evidence: PMID 11226231

267. dCDP transport via dGDP antiport
   dCDP [cytosol] + dGDP [mitochondrion] -> dGDP [cytosol] + dCDP [mitochondrion]
   Genes: SLC25A19
   Evidence: PMID 11226231

268. dGDP transport via dCDP antiport
   dGDP [cytosol] + dCDP [mitochondrion] -> dCDP [cytosol] + dGDP [mitochondrion]
   Genes: SLC25A19
   Evidence: PMID 11226231

269. dCDP transport via ADP antiport
   ADP [mitochondrion] + dCDP [cytosol] -> ADP [cytosol] + dCDP [mitochondrion]
   Genes: SLC25A19
   Evidence: PMID 11226231

270. dATP transport via dCDP antiport
   dATP [cytosol] + dCDP [mitochondrion] -> dCDP [cytosol] + dATP [mitochondrion]
   Genes: SLC25A19
   Evidence: PMID 11226231

271. dCDP transport via ATP antiport
   ATP [mitochondrion] + dCDP [cytosol] -> ATP [cytosol] + dCDP [mitochondrion]
   Genes: SLC25A19
   Evidence: PMID 11226231

272. dUTP transport via dCDP antiport
   dCDP [mitochondrion] + dUTP [cytosol] -> dCDP [cytosol] + dUTP [mitochondrion]
   Genes: SLC25A19
   Evidence: PMID 11226231

273. dTTP transport via dCDP antiport
   dCDP [mitochondrion] + dTTP [cytosol] -> dCDP [cytosol] + dTTP [mitochondrion]
   Genes: SLC25A19
   Evidence: PMID 11226231

274. dCTP transport via dCDP antiport
   dCTP [cytosol] + dCDP [mitochondrion] -> dCDP [cytosol] + dCTP [mitochondrion]
   Genes: SLC25A19
   Evidence: PMID 11226231

275. dGTP transport via dCDP antiport
   dGTP [cytosol] + dCDP [mitochondrion] -> dCDP [cytosol] + dGTP [mitochondrion]
   Genes: SLC25A19
   Evidence: PMID 11226231

276. dUDP transport via dGDP antiport
   dGDP [mitochondrion] + dUDP [cytosol] -> dGDP [cytosol] + dUDP [mitochondrion]
   Genes: SLC25A19
   Evidence: PMID 11226231

277. dGDP transport via ATP antiport
   ATP [mitochondrion] + dGDP [cytosol] -> ATP [cytosol] + dGDP [mitochondrion]
   Genes: SLC25A19
   Evidence: PMID 11226231

278. dTDP transport via dGTP antiport
   dGDP [mitochondrion] + dTDP [cytosol] -> dGDP [cytosol] + dTDP [mitochondrion]
   Genes: SLC25A19
   Evidence: PMID 11226231

279. dGDP transport via dUDP antiport
   dGDP [cytosol] + dUDP [mitochondrion] -> dGDP [mitochondrion] + dUDP [cytosol]
   Genes: SLC25A19
   Evidence: PMID 11226231

280. dUTP transport via dGDP antiport
   dGDP [mitochondrion] + dUTP [cytosol] -> dGDP [cytosol] + dUTP [mitochondrion]
   Genes: SLC25A19
   Evidence: PMID 11226231

281. dGDP transport via dTDP antiport
   dGDP [cytosol] + dTDP [mitochondrion] -> dGDP [mitochondrion] + dTDP [cytosol]
   Genes: SLC25A19
   Evidence: PMID 11226231

282. dTTP transport via dGDP antiport
   dGDP [mitochondrion] + dTTP [cytosol] -> dGDP [cytosol] + dTTP [mitochondrion]
   Genes: SLC25A19
   Evidence: PMID 11226231

283. Mitochondrial Carrier (MC) TCDB:2.A.29.16.1
   ADP [mitochondrion] + dGDP [cytosol] -> ADP [cytosol] + dGDP [mitochondrion]
   Genes: SLC25A19
   Evidence: PMID 14598172

284. dCTP transport via dGDP antiport
   dCTP [cytosol] + dGDP [mitochondrion] -> dGDP [cytosol] + dCTP [mitochondrion]
   Genes: SLC25A19
   Evidence: PMID 11226231

285. dGTP transport via dGDP antiport
   dGTP [cytosol] + dGDP [mitochondrion] -> dGDP [cytosol] + dGTP [mitochondrion]
   Genes: SLC25A19
   Evidence: PMID 11226231

286. dATP transport via dGDP antiport
   dATP [cytosol] + dGDP [mitochondrion] -> dGDP [cytosol] + dATP [mitochondrion]
   Genes: SLC25A19
   Evidence: PMID 11226231

287. dTDP transport via dUDP antiport
   dTDP [cytosol] + dUDP [mitochondrion] -> dTDP [mitochondrion] + dUDP [cytosol]
   Genes: SLC25A19
   Evidence: PMID 11226231

288. dUTP transport via dTDP antiport
   dTDP [mitochondrion] + dUTP [cytosol] -> dTDP [cytosol] + dUTP [mitochondrion]
   Genes: SLC25A19
   Evidence: PMID 11226231

289. dTTP transport via dTDP antiport
   dTDP [mitochondrion] + dTTP [cytosol] -> dTTP [mitochondrion] + dTDP [cytosol]
   Genes: SLC25A19
   Evidence: PMID 11226231

290. dATP transport via dTDP antiport
   dATP [cytosol] + dTDP [mitochondrion] -> dATP [mitochondrion] + dTDP [cytosol]
   Genes: SLC25A19
   Evidence: PMID 11226231

291. dGTP transport via dTDP antiport
   dGTP [cytosol] + dTDP [mitochondrion] -> dGTP [mitochondrion] + dTDP [cytosol]
   Genes: SLC25A19
   Evidence: PMID 11226231

292. dUDP transport via ADP antiport
   ADP [mitochondrion] + dUDP [cytosol] -> ADP [cytosol] + dUDP [mitochondrion]
   Genes: SLC25A19
   Evidence: PMID 11226231

293. dUTP transport via dUDP antiport
   dUDP [mitochondrion] + dUTP [cytosol] -> dUDP [cytosol] + dUTP [mitochondrion]
   Genes: SLC25A19
   Evidence: PMID 11226231

294. dUDP transport via ATP antiport
   ATP [mitochondrion] + dUDP [cytosol] -> ATP [cytosol] + dUDP [mitochondrion]
   Genes: SLC25A19
   Evidence: PMID 11226231

295. dTTP transport via dUDP antiport
   dUDP [mitochondrion] + dTTP [cytosol] -> dTTP [mitochondrion] + dUDP [cytosol]
   Genes: SLC25A19
   Evidence: PMID 11226231

296. dATP transport via dUDP antiport
   dATP [cytosol] + dUDP [mitochondrion] -> dATP [mitochondrion] + dUDP [cytosol]
   Genes: SLC25A19
   Evidence: PMID 11226231

297. dCTP transport via dUDP antiport
   dCTP [cytosol] + dUDP [mitochondrion] -> dCTP [mitochondrion] + dUDP [cytosol]
   Genes: SLC25A19
   Evidence: PMID 11226231

298. dGTP transport via dUDP antiport
   dGTP [cytosol] + dUDP [mitochondrion] -> dGTP [mitochondrion] + dUDP [cytosol]
   Genes: SLC25A19
   Evidence: PMID 11226231

299. glycerol-3-phosphate shuttle
   Glycerol 3-phosphate [cytosol] -> Glycerol 3-phosphate [mitochondrion]

300. glycerol-3-phopshate transport, cytoplasm
   Glycerol 3-phosphate [mitochondrion] <-> Glycerol 3-phosphate [cytosol]
   Note: added during gap filling. No evidence found for such a reaction.

301. Major Facilitator(MFS) TCDB:2.A.1.4.7
   phosphate [mitochondrion] + Glycerol 3-phosphate [cytosol] -> phosphate [cytosol] + Glycerol 3-phosphate [mitochondrion]
   Genes: SLC37A1
   Evidence: PMID 12811562

302. Vitamin D3 transport from mitochondria
   calciol [mitochondrion] -> calciol [cytosol]
   Note: I am not sure how vitamin D3 is transported in cytosol based on Vitamins, G.F.M. Ball,2004, Blackwell publishing, 1st ed (book) pg.193 IT

303. Vitamin D3 transport in mitochondria
   calciol [cytosol] -> calciol [mitochondrion]
   Note: I am not sure how vitamin D3 is transported from cytosol in mitochondria based on Vitamins, G.F.M. Ball,2004, Blackwell publishing, 1st ed (book) pg.193 IT

304. TCDB:2.A.1.13.5 TCDB:2.A.1.13.1
   H+ [cytosol] + 2-Oxobutanoate [cytosol] -> H+ [mitochondrion] + 2-Oxobutanoate [mitochondrion]
   Genes: SLC16A7 or SLC16A1
   Evidence: PMID 12107270, 12739169, 12829793, 17245649, 18375207, 8476015, 8557697, 9786900

305. TCDB:2.A.1.13.5 TCDB:2.A.1.13.1
   H+ [cytosol] + 2-Oxobutanoate [mitochondrion] -> H+ [mitochondrion] + 2-Oxobutanoate [cytosol]
   Genes: SLC16A7 or SLC16A1
   Evidence: PMID 17603022, 6240978, 7876265

306. Transport reaction
   H+ [cytosol] + L-phenylalanine [cytosol] -> H+ [mitochondrion] + L-phenylalanine [mitochondrion]
   Evidence: PMID 17603022, 6240978, 7876265

307. Transport reaction
   H+ [cytosol] + L-phenylalanine [mitochondrion] -> H+ [mitochondrion] + L-phenylalanine [cytosol]
   Evidence: PMID 17603022, 6240978, 7876265